Cardiolipin Biosynthesis CL(12:0/12:0/13:0/13:0) (SMP0188956)

Organism: Homo sapiens
Category: Metabolic

Summary
Cardiolipin (CL) is an important component of the inner mitochondrial membrane where it constitutes about 20% of the total lipid composition. It is essential for the optimal function of numerous enzymes that are involved in mitochondrial energy metabolism (Wikipedia). Cardiolipin biosynthesis occurs mainly in the mitochondria, but there also exists an alternative synthesis route for CDP-diacylglycerol that takes place in the endoplasmic reticulum. This second route may supplement this pathway. All membrane-localized enzymes are coloured dark green in the image. First, dihydroxyacetone phosphate (or glycerone phosphate) from glycolysis is used by the cytosolic enzyme glycerol-3-phosphate dehydrogenase [NAD(+)] to synthesize sn-glycerol 3-phosphate. Second, the mitochondrial outer membrane enzyme glycerol-3-phosphate acyltransferase esterifies an acyl-group to the sn-1 position of sn-glycerol 3-phosphate to form 1-acyl-sn-glycerol 3-phosphate (lysophosphatidic acid or LPA). Third, the enzyme 1-acyl-sn-glycerol-3-phosphate acyltransferase converts LPA into phosphatidic acid (PA or 1,2-diacyl-sn-glycerol 3-phosphate) by esterifying an acyl-group to the sn-2 position of the glycerol backbone. PA is then transferred to the inner mitochondrial membrane to continue cardiolipin synthesis. Fourth, magnesium-dependent phosphatidate cytidylyltransferase catalyzes the conversion of PA into CDP-diacylglycerol. Fifth, CDP-diacylglycerol--glycerol-3-phosphate 3-phosphatidyltransferase synthesizes phosphatidylglycerophosphate (PGP). Sixth, phosphatidylglycerophosphatase and protein-tyrosine phosphatase dephosphorylates PGP to form phosphatidylglycerol (PG). Last, cardiolipin synthase catalyzes the synthesis of cardiolipin by transferring a phosphatidyl group from a second CDP-diacylglycerol to PG. It requires a divalent metal cation cofactor.

Reactions among these elements
1. Dihydroxyacetone phosphate + NADH => Glycerol 3-phosphate + NAD; catalysed by Glycerol-3-phosphate dehydrogenase [NAD(+)], cytoplasmic (GPD1)
2. Lauroyl-CoA + Glycerol 3-phosphate => Coenzyme A + LysoPA(12:0/0:0); catalysed by Glycerol-3-phosphate acyltransferase (GPAM), glycerol-3-phosphate acyltransferase
3. LysoPA(12:0/0:0) + Lauroyl-CoA => Coenzyme A + PA(12:0/12:0); catalysed by 1-Acyl-sn-glycerol-3-phosphate acyltransferase epsilon

Proteins
Glycerol-3-phosphate dehydrogenase [NAD(+)], cytoplasmic (GPD1, P21695); 1-Acyl-sn-glycerol-3-phosphate acyltransferase epsilon (AGPAT5, Q9NUQ2); Phosphatidate cytidylyltransferase 2 (CDS2, O95674); CDP-diacylglycerol--glycerol-3-phosphate 3-phosphatidyltransferase, mitochondrial (PGS1, Q32NB8); Phosphatidylglycerophosphatase and protein-tyrosine phosphatase 1 (PTPMT1, Q8WUK0); Cardiolipin synthase (CRLS1, Q9UJA2); Glycerol-3-phosphate acyltransferase

Genes in the diagram
GPAM

Metabolites
CDP-DG(12:0/12:0); Coenzyme A; Cytidine monophosphate; Cytidine triphosphate; Dihydroxyacetone phosphate; Glycerol 3-phosphate; Hydrogen Ion; Lauroyl-CoA; LysoPA(12:0/0:0); NAD; NADH; PA(12:0/12:0); PG(16:0/16:0); PGP(12:0/12:0); Phosphate; Pyrophosphate; Water

References
PMID 16678169, PMID 21173190, PMID 22409430, PMID 16460752, PMID 24549054, PMID 7772607, PMID 14702039, PMID 17974005